One subsystem of Path2Models BMID000000140449, a genome-scale metabolic model of Salmonella choleraesuis (strain SC-B67): 18 reactions and 17 genes.
The model assigns no subsystems; reactions are grouped by the KEGG pathway of their KEGG reaction, so a group may be only a fragment of its pathway. Arrows are two-way because the pipeline did not curate directions.

reaction | equation | compartment | EC | gene rule | PMID
Pyridoxamine-5'-phosphate:oxygen oxidoreductase (deaminating) | H2O + pyridoxamine 5'-phosphate(1-) + dioxygen <=> NH4(+) + pyridoxal 5'-phosphate + hydrogen peroxide | intracellular | 1.4.3.5 | SC1466 or MetaCyc_GH9O_1870_MONOMER | -
Pyridoxamine:oxygen oxidoreductase (deaminating) | H2O + dioxygen + pyridoxaminium(1+) <=> NH4(+) + hydrogen peroxide + pyridoxal | intracellular | 1.4.3.5 | SC1466 | -
ATP:pyridoxal 5'-phosphotransferase | H(+) + pyridoxal 5'-phosphate + ADP <=> ATP + pyridoxal | intracellular | 2.7.1.35 | SC1468 or SC2433 or MetaCyc_GH9O_517_MONOMER | -
Pyridoxine:oxygen oxidoreductase (deaminating) | dioxygen + pyridoxine <=> hydrogen peroxide + pyridoxal | intracellular | 1.1.3.12, 1.4.3.5 | SC1466 | -
Pyridoxine:NADP+ 4-oxidoreductase | H(+) + pyridoxal + NADPH <=> pyridoxine + NADP(+) | intracellular | 1.1.1.65 | SC1466 | -
ATP:pyridoxine 5'-phosphotransferase | H(+) + pyridoxine 5'-phosphate(2-) + ADP <=> ATP + pyridoxine | intracellular | 2.7.1.-, 2.7.1.35 | SC1468 or SC2433 or MetaCyc_GH9O_517_MONOMER | -
pyridoxine-5'-phosphate phosphohydrolase | H2O + pyridoxine 5'-phosphate(2-) <=> pyridoxine + phosphate | intracellular | 3.1.3.74 | SC1468 or SC2433 | -
pyridoxal-5'-phosphate phosphohydrolase | pyridoxal + phosphate <=> pyridoxal 5'-phosphate + H2O | intracellular | 3.1.3.74 | SC1468 or SC2433 | -
Pyridoxine 5-phosphate:oxygen oxidoreductase | dioxygen + pyridoxine 5'-phosphate(2-) <=> pyridoxal 5'-phosphate + hydrogen peroxide | intracellular | 1.4.3.5 | SC1466 or MetaCyc_GH9O_1870_MONOMER | -
ATP:pyridoxal 5'-phosphotransferase | H(+) + pyridoxamine 5'-phosphate(1-) + ADP <=> ATP + pyridoxaminium(1+) | intracellular | 2.7.1.35 | SC1468 or SC2433 or MetaCyc_GH9O_517_MONOMER or MetaCyc_GH9O_1868_MONOMER | -
pyridoxamine-5'-phosphate phosphohydrolase | H2O + pyridoxamine 5'-phosphate(1-) <=> pyridoxaminium(1+) + phosphate | intracellular | 3.1.3.74 | SC1468 or SC2433 | -
pyridoxine 5'-phosphate synthase | H(+) + 2 H2O + pyridoxine 5'-phosphate(2-) + phosphate <=> 3-ammonio-2-oxopropyl phosphate(1-) + 1-deoxy-D-xylulose 5-phosphate(2-) | intracellular | 2.6.99.2 | SC2573 or MetaCyc_GH9O_346_MONOMER | -
R07406 | 2 H(+) + (2S)-2-amino-3-oxo-4-(phosphonatooxy)butanoate <=> 3-ammonio-2-oxopropyl phosphate(1-) + CO(2) | intracellular | 1.1.1.262 | - | -
O-Phospho-4-hydroxy-L-threonine phospho-lyase (adding water) | H2O + 4-(phosphonooxy)-L-threonine <=> 4-hydroxy-L-threonine + phosphate | intracellular | 4.2.3.1 | SC0004 | -
NAD-dependent threonine 4-phosphate dehydrogenase | 2 H(+) + NADH(2-) + (2S)-2-amino-3-oxo-4-(phosphonatooxy)butanoate <=> 4-(phosphonooxy)-L-threonine + NAD(+) | intracellular | 1.1.1.262 | SC0086 or SC0163 | -
4-phospho-D-erythronate:NAD+ 2-oxidoreductase | H(+) + NADH(2-) + (R)-3-hydroxy-2-oxo-4-(phosphonatoooxy)butanoate <=> 4-O-phosphonato-D-erythronate(3-) + NAD(+) | intracellular | 1.1.1.290 | SC2372 or MetaCyc_GH9O_598_MONOMER | -
D-erythrose 4-phosphate:NAD+ oxidoreductase | H2O + D-erythrose 4-phosphate(2-) + NAD(+) <=> 2 H(+) + NADH(2-) + 4-O-phosphonato-D-erythronate(3-) | intracellular | 1.2.1.72 | SC3012 or MetaCyc_GH9O_3818_MONOMER | -
O-Phospho-4-hydroxy-L-threonine:2-oxoglutarate aminotransferase | 2-oxoglutarate + 4-(phosphonooxy)-L-threonine <=> (R)-3-hydroxy-2-oxo-4-(phosphonatoooxy)butanoate + L-glutamate | intracellular | 2.6.1.52 | SC0931 or MetaCyc_GH9O_2536_MONOMER | -

Subsystem: Vitamin B6 metabolism